fatty acid biosynthesis initiation (type I) in an organism or community that the file does not name
Subsystem of Mada106 (Talon-Jost/SynCom), a genome-scale metabolic model of an organism or community that the file does not name. It holds 35 reactions and 17 genes.

reaction | equation | compartment | EC | gene rule | PMID
Acetyl-CoA:carbon-dioxide ligase (ADP-forming) | ATP + H2CO3 + Acetyl-CoA → Phosphate + H+ + ADP + Malonyl-CoA | cytosol | 6.4.1.2 | gnl_DSMZ_unitig_0_quiver_consensus_1152082_1150631 and (gnl_DSMZ_unitig_0_quiver_consensus_1899236_1900618 or gnl_DSMZ_unitig_0_quiver_consensus_2312037_2313608 or gnl_DSMZ_unitig_0_quiver_consensus_2327750_2326266 or gnl_DSMZ_unitig_0_quiver_consensus_508565_511753) | -
Malonyl-CoA:[acyl-carrier-protein] S-malonyltransferase | Malonyl-CoA + ACP → CoA + Malonyl-acyl-carrierprotein- | cytosol | 2.3.1.86 | gnl_DSMZ_unitig_0_quiver_consensus_1199479_1197977 or gnl_DSMZ_unitig_0_quiver_consensus_1283001_1281634 or gnl_DSMZ_unitig_0_quiver_consensus_1560203_1558659 or gnl_DSMZ_unitig_0_quiver_consensus_1895397_1896260 or gnl_DSMZ_unitig_0_quiver_consensus_211652_213187 or gnl_DSMZ_unitig_0_quiver_consensus_2405060_2406517 or gnl_DSMZ_unitig_0_quiver_consensus_502242_503696 or gnl_DSMZ_unitig_0_quiver_consensus_905796_904294 | -
Octanoyl-[acyl-carrier protein]:malonyl-[acyl-carrier-protein] C-acyltransferase (decarboxylating) | H+ + Octanoyl-ACP + Malonyl-acyl-carrierprotein- → CO2 + 3-oxodecanoyl-acp + ACP | cytosol | 2.3.1.86 | gnl_DSMZ_unitig_0_quiver_consensus_1199479_1197977 or gnl_DSMZ_unitig_0_quiver_consensus_1283001_1281634 or gnl_DSMZ_unitig_0_quiver_consensus_1560203_1558659 or gnl_DSMZ_unitig_0_quiver_consensus_1896569_1897531 or gnl_DSMZ_unitig_0_quiver_consensus_1897956_1899170 or gnl_DSMZ_unitig_0_quiver_consensus_211652_213187 or gnl_DSMZ_unitig_0_quiver_consensus_2405060_2406517 or gnl_DSMZ_unitig_0_quiver_consensus_502242_503696 or gnl_DSMZ_unitig_0_quiver_consensus_905796_904294 | -
(3R)-3-Hydroxydecanoyl-[acyl-carrier-protein]:NADP+ oxidoreductase | H+ + NADPH + 3-oxodecanoyl-acp → NADP + (R)-3-Hydroxydecanoyl-[acyl-carrier protein] | cytosol | 2.3.1.86 | gnl_DSMZ_unitig_0_quiver_consensus_1199479_1197977 or gnl_DSMZ_unitig_0_quiver_consensus_1283001_1281634 or gnl_DSMZ_unitig_0_quiver_consensus_1560203_1558659 or gnl_DSMZ_unitig_0_quiver_consensus_211652_213187 or gnl_DSMZ_unitig_0_quiver_consensus_2405060_2406517 or gnl_DSMZ_unitig_0_quiver_consensus_497391_496633 or gnl_DSMZ_unitig_0_quiver_consensus_502242_503696 or gnl_DSMZ_unitig_0_quiver_consensus_905796_904294 | -
(3R)-3-Hydroxybutanoyl-[acyl-carrier-protein] hydro-lyase | (R)-3-Hydroxydecanoyl-[acyl-carrier protein] ⇌ H2O + (2E)-Decenoyl-[acp] | cytosol | 2.3.1.86 | gnl_DSMZ_unitig_0_quiver_consensus_1199479_1197977 or gnl_DSMZ_unitig_0_quiver_consensus_1283001_1281634 or gnl_DSMZ_unitig_0_quiver_consensus_1560203_1558659 or gnl_DSMZ_unitig_0_quiver_consensus_211652_213187 or gnl_DSMZ_unitig_0_quiver_consensus_2405060_2406517 or gnl_DSMZ_unitig_0_quiver_consensus_502242_503696 or gnl_DSMZ_unitig_0_quiver_consensus_905796_904294 | -
Decanoyl-[acyl-carrier protein]:malonyl-CoA C-acyltransferase(decarboxylating, oxoacyl- and enoyl-reducing) | H+ + NADH + (2E)-Decenoyl-[acp] → NAD + Decanoyl-ACP | cytosol | 2.3.1.86 | gnl_DSMZ_unitig_0_quiver_consensus_1199479_1197977 or gnl_DSMZ_unitig_0_quiver_consensus_1283001_1281634 or gnl_DSMZ_unitig_0_quiver_consensus_1560203_1558659 or gnl_DSMZ_unitig_0_quiver_consensus_1649968_1649234 or gnl_DSMZ_unitig_0_quiver_consensus_211652_213187 or gnl_DSMZ_unitig_0_quiver_consensus_2405060_2406517 or gnl_DSMZ_unitig_0_quiver_consensus_502242_503696 or gnl_DSMZ_unitig_0_quiver_consensus_905796_904294 | -
Decanoyl-[acyl-carrier protein]:malonyl-[acyl-carrier-protein] C-acyltransferase (decarboxylating) | H+ + Decanoyl-ACP + Malonyl-acyl-carrierprotein- → CO2 + 3-oxododecanoyl-acp + ACP | cytosol | 2.3.1.86 | gnl_DSMZ_unitig_0_quiver_consensus_1199479_1197977 or gnl_DSMZ_unitig_0_quiver_consensus_1283001_1281634 or gnl_DSMZ_unitig_0_quiver_consensus_1560203_1558659 or gnl_DSMZ_unitig_0_quiver_consensus_1896569_1897531 or gnl_DSMZ_unitig_0_quiver_consensus_1897956_1899170 or gnl_DSMZ_unitig_0_quiver_consensus_211652_213187 or gnl_DSMZ_unitig_0_quiver_consensus_2405060_2406517 or gnl_DSMZ_unitig_0_quiver_consensus_502242_503696 or gnl_DSMZ_unitig_0_quiver_consensus_905796_904294 | -
(3R)-3-Hydroxydodecanoyl-[acyl-carrier-protein]:NADP+ oxidoreductase | NADP + D-3-Hydroxydodecanoyl-[acp] ⇌ H+ + NADPH + 3-oxododecanoyl-acp | cytosol | 2.3.1.86 | gnl_DSMZ_unitig_0_quiver_consensus_1199479_1197977 or gnl_DSMZ_unitig_0_quiver_consensus_1283001_1281634 or gnl_DSMZ_unitig_0_quiver_consensus_1560203_1558659 or gnl_DSMZ_unitig_0_quiver_consensus_211652_213187 or gnl_DSMZ_unitig_0_quiver_consensus_2405060_2406517 or gnl_DSMZ_unitig_0_quiver_consensus_497391_496633 or gnl_DSMZ_unitig_0_quiver_consensus_502242_503696 or gnl_DSMZ_unitig_0_quiver_consensus_905796_904294 | -
acetyl-CoA:[acyl-carrier-protein] S-acetyltransferase | Acetyl-CoA + ACP ⇌ CoA + Acetyl-ACP | cytosol | 2.3.1.86 | gnl_DSMZ_unitig_0_quiver_consensus_1199479_1197977 or gnl_DSMZ_unitig_0_quiver_consensus_1283001_1281634 or gnl_DSMZ_unitig_0_quiver_consensus_1560203_1558659 or gnl_DSMZ_unitig_0_quiver_consensus_1896569_1897531 or gnl_DSMZ_unitig_0_quiver_consensus_211652_213187 or gnl_DSMZ_unitig_0_quiver_consensus_2405060_2406517 or gnl_DSMZ_unitig_0_quiver_consensus_502242_503696 or gnl_DSMZ_unitig_0_quiver_consensus_905796_904294 | -
Acyl-[acyl-carrier-protein]:malonyl-[acyl-carrier-protein] C-acyltransferase (decarboxylating) | H+ + Malonyl-acyl-carrierprotein- + Acetyl-ACP → CO2 + Acetoacetyl-ACP + ACP | cytosol | 2.3.1.86 | gnl_DSMZ_unitig_0_quiver_consensus_1199479_1197977 or gnl_DSMZ_unitig_0_quiver_consensus_1283001_1281634 or gnl_DSMZ_unitig_0_quiver_consensus_1560203_1558659 or gnl_DSMZ_unitig_0_quiver_consensus_1896569_1897531 or gnl_DSMZ_unitig_0_quiver_consensus_1897956_1899170 or gnl_DSMZ_unitig_0_quiver_consensus_211652_213187 or gnl_DSMZ_unitig_0_quiver_consensus_2405060_2406517 or gnl_DSMZ_unitig_0_quiver_consensus_502242_503696 or gnl_DSMZ_unitig_0_quiver_consensus_905796_904294 | -
(3R)-3-Hydroxybutanoyl-[acyl-carrier protein]:NADP+ oxidoreductase | NADP + (R)-3-Hydroxybutanoyl-[acyl-carrier protein] ⇌ H+ + NADPH + Acetoacetyl-ACP | cytosol | 2.3.1.86 | gnl_DSMZ_unitig_0_quiver_consensus_1199479_1197977 or gnl_DSMZ_unitig_0_quiver_consensus_1283001_1281634 or gnl_DSMZ_unitig_0_quiver_consensus_1560203_1558659 or gnl_DSMZ_unitig_0_quiver_consensus_211652_213187 or gnl_DSMZ_unitig_0_quiver_consensus_2405060_2406517 or gnl_DSMZ_unitig_0_quiver_consensus_497391_496633 or gnl_DSMZ_unitig_0_quiver_consensus_502242_503696 or gnl_DSMZ_unitig_0_quiver_consensus_905796_904294 | -
Decanoyl-[acyl-carrier protein]:malonyl-CoA C-acyltransferase(decarboxylating, oxoacyl- and enoyl-reducing and thioester-hydrolysing) | H+ + NADPH + (2E)-Decenoyl-[acp] → NADP + Decanoyl-ACP | cytosol | 2.3.1.86, 2.3.1.85 | gnl_DSMZ_unitig_0_quiver_consensus_1199479_1197977 or gnl_DSMZ_unitig_0_quiver_consensus_1283001_1281634 or gnl_DSMZ_unitig_0_quiver_consensus_1560203_1558659 or gnl_DSMZ_unitig_0_quiver_consensus_211652_213187 or gnl_DSMZ_unitig_0_quiver_consensus_2405060_2406517 or gnl_DSMZ_unitig_0_quiver_consensus_502242_503696 or gnl_DSMZ_unitig_0_quiver_consensus_905796_904294 | -
Tetradecanoyl-[acyl-carrier protein]:malonyl-[acyl-carrier-protein] C-acyltransferase (decarboxylating) | H+ + Myristoyl-ACP + Malonyl-acyl-carrierprotein- → CO2 + 3-oxohexadecanoyl-acp + ACP | cytosol | 2.3.1.86 | gnl_DSMZ_unitig_0_quiver_consensus_1199479_1197977 or gnl_DSMZ_unitig_0_quiver_consensus_1283001_1281634 or gnl_DSMZ_unitig_0_quiver_consensus_1560203_1558659 or gnl_DSMZ_unitig_0_quiver_consensus_1896569_1897531 or gnl_DSMZ_unitig_0_quiver_consensus_1897956_1899170 or gnl_DSMZ_unitig_0_quiver_consensus_211652_213187 or gnl_DSMZ_unitig_0_quiver_consensus_2405060_2406517 or gnl_DSMZ_unitig_0_quiver_consensus_502242_503696 or gnl_DSMZ_unitig_0_quiver_consensus_905796_904294 | -
(3R)-3-Hydroxypalmitoyl-[acyl-carrier-protein]:NADP+ oxidoreductase | NADP + R-3-hydroxypalmitoyl-acyl-carrierprotein- ⇌ H+ + NADPH + 3-oxohexadecanoyl-acp | cytosol | 2.3.1.86 | gnl_DSMZ_unitig_0_quiver_consensus_1199479_1197977 or gnl_DSMZ_unitig_0_quiver_consensus_1283001_1281634 or gnl_DSMZ_unitig_0_quiver_consensus_1560203_1558659 or gnl_DSMZ_unitig_0_quiver_consensus_211652_213187 or gnl_DSMZ_unitig_0_quiver_consensus_2405060_2406517 or gnl_DSMZ_unitig_0_quiver_consensus_497391_496633 or gnl_DSMZ_unitig_0_quiver_consensus_502242_503696 or gnl_DSMZ_unitig_0_quiver_consensus_905796_904294 | -
dodecanoyl-[acyl-carrier-protein]:malonyl-[acyl-carrier-protein] C-acyltransferase (decarboxylating) | H+ + Dodecanoyl-ACP + Malonyl-acyl-carrierprotein- → CO2 + 3-oxotetradecanoyl-acp + ACP | cytosol | 2.3.1.86 | gnl_DSMZ_unitig_0_quiver_consensus_1199479_1197977 or gnl_DSMZ_unitig_0_quiver_consensus_1283001_1281634 or gnl_DSMZ_unitig_0_quiver_consensus_1560203_1558659 or gnl_DSMZ_unitig_0_quiver_consensus_1896569_1897531 or gnl_DSMZ_unitig_0_quiver_consensus_1897956_1899170 or gnl_DSMZ_unitig_0_quiver_consensus_211652_213187 or gnl_DSMZ_unitig_0_quiver_consensus_2405060_2406517 or gnl_DSMZ_unitig_0_quiver_consensus_502242_503696 or gnl_DSMZ_unitig_0_quiver_consensus_905796_904294 | -
(3R)-3-Hydroxytetradecanoyl-[acyl-carrier-protein]:NADP+ oxidoreductase | NADP + HMA ⇌ H+ + NADPH + 3-oxotetradecanoyl-acp | cytosol | 2.3.1.86 | gnl_DSMZ_unitig_0_quiver_consensus_1199479_1197977 or gnl_DSMZ_unitig_0_quiver_consensus_1283001_1281634 or gnl_DSMZ_unitig_0_quiver_consensus_1560203_1558659 or gnl_DSMZ_unitig_0_quiver_consensus_211652_213187 or gnl_DSMZ_unitig_0_quiver_consensus_2405060_2406517 or gnl_DSMZ_unitig_0_quiver_consensus_497391_496633 or gnl_DSMZ_unitig_0_quiver_consensus_502242_503696 or gnl_DSMZ_unitig_0_quiver_consensus_905796_904294 | -
butyryl-[acyl-carrier protein]:malonyl-[acyl-carrier-protein] C-acyltransferase (decarboxylating) | H+ + Butyryl-ACP + Malonyl-acyl-carrierprotein- → CO2 + 3-Oxohexanoyl-[acp] + ACP | cytosol | 2.3.1.86 | gnl_DSMZ_unitig_0_quiver_consensus_1199479_1197977 or gnl_DSMZ_unitig_0_quiver_consensus_1283001_1281634 or gnl_DSMZ_unitig_0_quiver_consensus_1560203_1558659 or gnl_DSMZ_unitig_0_quiver_consensus_1896569_1897531 or gnl_DSMZ_unitig_0_quiver_consensus_1897956_1899170 or gnl_DSMZ_unitig_0_quiver_consensus_211652_213187 or gnl_DSMZ_unitig_0_quiver_consensus_2405060_2406517 or gnl_DSMZ_unitig_0_quiver_consensus_502242_503696 or gnl_DSMZ_unitig_0_quiver_consensus_905796_904294 | -
(3R)-3-Hydroxyhexanoyl-[acyl-carrier-protein]:NADP+ oxidoreductase | NADP + D-3-Hydroxyhexanoyl-[acp] ⇌ H+ + NADPH + 3-Oxohexanoyl-[acp] | cytosol | 2.3.1.86 | gnl_DSMZ_unitig_0_quiver_consensus_1199479_1197977 or gnl_DSMZ_unitig_0_quiver_consensus_1283001_1281634 or gnl_DSMZ_unitig_0_quiver_consensus_1560203_1558659 or gnl_DSMZ_unitig_0_quiver_consensus_211652_213187 or gnl_DSMZ_unitig_0_quiver_consensus_2405060_2406517 or gnl_DSMZ_unitig_0_quiver_consensus_497391_496633 or gnl_DSMZ_unitig_0_quiver_consensus_502242_503696 or gnl_DSMZ_unitig_0_quiver_consensus_905796_904294 | -
hexanoyl-[acyl-carrier protein]:malonyl-[acyl-carrier-protein] C-acyltransferase (decarboxylating) | H+ + Hexanoyl-ACP + Malonyl-acyl-carrierprotein- → CO2 + 3-oxooctanoyl-acp + ACP | cytosol | 2.3.1.86 | gnl_DSMZ_unitig_0_quiver_consensus_1199479_1197977 or gnl_DSMZ_unitig_0_quiver_consensus_1283001_1281634 or gnl_DSMZ_unitig_0_quiver_consensus_1560203_1558659 or gnl_DSMZ_unitig_0_quiver_consensus_1896569_1897531 or gnl_DSMZ_unitig_0_quiver_consensus_1897956_1899170 or gnl_DSMZ_unitig_0_quiver_consensus_211652_213187 or gnl_DSMZ_unitig_0_quiver_consensus_2405060_2406517 or gnl_DSMZ_unitig_0_quiver_consensus_502242_503696 or gnl_DSMZ_unitig_0_quiver_consensus_905796_904294 | -
(3R)-3-Hydroxyoctanoyl-[acyl-carrier-protein]:NADP+ oxidoreductase | NADP + (R)-3-Hydroxyoctanoyl-[acyl-carrier protein] ⇌ H+ + NADPH + 3-oxooctanoyl-acp | cytosol | 2.3.1.86 | gnl_DSMZ_unitig_0_quiver_consensus_1199479_1197977 or gnl_DSMZ_unitig_0_quiver_consensus_1283001_1281634 or gnl_DSMZ_unitig_0_quiver_consensus_1560203_1558659 or gnl_DSMZ_unitig_0_quiver_consensus_211652_213187 or gnl_DSMZ_unitig_0_quiver_consensus_2405060_2406517 or gnl_DSMZ_unitig_0_quiver_consensus_497391_496633 or gnl_DSMZ_unitig_0_quiver_consensus_502242_503696 or gnl_DSMZ_unitig_0_quiver_consensus_905796_904294 | -
Butyryl-[acyl-carrier protein]:malonyl-CoA C-acyltransferase(decarboxylating, oxoacyl- and enoyl-reducing) | H+ + NADH + But-2-enoyl-[acyl-carrier protein] → NAD + Butyryl-ACP | cytosol | 2.3.1.86 | gnl_DSMZ_unitig_0_quiver_consensus_1199479_1197977 or gnl_DSMZ_unitig_0_quiver_consensus_1283001_1281634 or gnl_DSMZ_unitig_0_quiver_consensus_1560203_1558659 or gnl_DSMZ_unitig_0_quiver_consensus_1649968_1649234 or gnl_DSMZ_unitig_0_quiver_consensus_211652_213187 or gnl_DSMZ_unitig_0_quiver_consensus_2405060_2406517 or gnl_DSMZ_unitig_0_quiver_consensus_502242_503696 or gnl_DSMZ_unitig_0_quiver_consensus_905796_904294 | -
Dodecanoyl-[acyl-carrier protein]:malonyl-CoA C-acyltransferase(decarboxylating, oxoacyl- and enoyl-reducing) | H+ + NADH + (2E)-Dodecenoyl-[acp] → NAD + Dodecanoyl-ACP | cytosol | 2.3.1.86 | gnl_DSMZ_unitig_0_quiver_consensus_1199479_1197977 or gnl_DSMZ_unitig_0_quiver_consensus_1283001_1281634 or gnl_DSMZ_unitig_0_quiver_consensus_1560203_1558659 or gnl_DSMZ_unitig_0_quiver_consensus_1649968_1649234 or gnl_DSMZ_unitig_0_quiver_consensus_211652_213187 or gnl_DSMZ_unitig_0_quiver_consensus_2405060_2406517 or gnl_DSMZ_unitig_0_quiver_consensus_502242_503696 or gnl_DSMZ_unitig_0_quiver_consensus_905796_904294 | -
(3R)-3-Hydroxybutanoyl-[acyl-carrier-protein] hydro-lyase | D-3-Hydroxyhexanoyl-[acp] ⇌ H2O + (2E)-Hexenoyl-[acp] | cytosol | 2.3.1.86 | gnl_DSMZ_unitig_0_quiver_consensus_1199479_1197977 or gnl_DSMZ_unitig_0_quiver_consensus_1283001_1281634 or gnl_DSMZ_unitig_0_quiver_consensus_1560203_1558659 or gnl_DSMZ_unitig_0_quiver_consensus_211652_213187 or gnl_DSMZ_unitig_0_quiver_consensus_2405060_2406517 or gnl_DSMZ_unitig_0_quiver_consensus_502242_503696 or gnl_DSMZ_unitig_0_quiver_consensus_905796_904294 | -
Hexanoyl-[acyl-carrier protein]:malonyl-CoA C-acyltransferase(decarboxylating, oxoacyl- and enoyl-reducing) | H+ + NADH + (2E)-Hexenoyl-[acp] → NAD + Hexanoyl-ACP | cytosol | 2.3.1.86 | gnl_DSMZ_unitig_0_quiver_consensus_1199479_1197977 or gnl_DSMZ_unitig_0_quiver_consensus_1283001_1281634 or gnl_DSMZ_unitig_0_quiver_consensus_1560203_1558659 or gnl_DSMZ_unitig_0_quiver_consensus_1649968_1649234 or gnl_DSMZ_unitig_0_quiver_consensus_211652_213187 or gnl_DSMZ_unitig_0_quiver_consensus_2405060_2406517 or gnl_DSMZ_unitig_0_quiver_consensus_502242_503696 or gnl_DSMZ_unitig_0_quiver_consensus_905796_904294 | -
Hexanoyl-[acyl-carrier protein]:oxoacyl- and enoyl-reducing and thioester-hydrolysing) | H+ + NADPH + (2E)-Hexenoyl-[acp] → NADP + Hexanoyl-ACP | cytosol | 2.3.1.86, 2.3.1.85 | gnl_DSMZ_unitig_0_quiver_consensus_1199479_1197977 or gnl_DSMZ_unitig_0_quiver_consensus_1283001_1281634 or gnl_DSMZ_unitig_0_quiver_consensus_1560203_1558659 or gnl_DSMZ_unitig_0_quiver_consensus_211652_213187 or gnl_DSMZ_unitig_0_quiver_consensus_2405060_2406517 or gnl_DSMZ_unitig_0_quiver_consensus_502242_503696 or gnl_DSMZ_unitig_0_quiver_consensus_905796_904294 | -
(3R)-3-Hydroxypalmitoyl-[acyl-carrier-protein] hydro-lyase | R-3-hydroxypalmitoyl-acyl-carrierprotein- ⇌ H2O + (2E)-Hexadecenoyl-[acp] | cytosol | 2.3.1.86 | gnl_DSMZ_unitig_0_quiver_consensus_1199479_1197977 or gnl_DSMZ_unitig_0_quiver_consensus_1283001_1281634 or gnl_DSMZ_unitig_0_quiver_consensus_1560203_1558659 or gnl_DSMZ_unitig_0_quiver_consensus_211652_213187 or gnl_DSMZ_unitig_0_quiver_consensus_2405060_2406517 or gnl_DSMZ_unitig_0_quiver_consensus_502242_503696 or gnl_DSMZ_unitig_0_quiver_consensus_905796_904294 | -
Hexadecanoyl-[acyl-carrier protein]:malonyl-CoA C-acyltransferase(decarboxylating, oxoacyl- and enoyl-reducing) | H+ + NADH + (2E)-Hexadecenoyl-[acp] → NAD + hexadecanoyl-acp | cytosol | 2.3.1.86 | gnl_DSMZ_unitig_0_quiver_consensus_1199479_1197977 or gnl_DSMZ_unitig_0_quiver_consensus_1283001_1281634 or gnl_DSMZ_unitig_0_quiver_consensus_1560203_1558659 or gnl_DSMZ_unitig_0_quiver_consensus_1649968_1649234 or gnl_DSMZ_unitig_0_quiver_consensus_211652_213187 or gnl_DSMZ_unitig_0_quiver_consensus_2405060_2406517 or gnl_DSMZ_unitig_0_quiver_consensus_502242_503696 or gnl_DSMZ_unitig_0_quiver_consensus_905796_904294 | -
Hexadecanoyl-[acyl-carrier protein:malonyl-CoA C-acyltransferase(decarboxylating, oxoacyl- and enoyl-reducing and thioester-hydrolysing) | H+ + NADPH + (2E)-Hexadecenoyl-[acp] → NADP + hexadecanoyl-acp | cytosol | 2.3.1.86, 2.3.1.85 | gnl_DSMZ_unitig_0_quiver_consensus_1199479_1197977 or gnl_DSMZ_unitig_0_quiver_consensus_1283001_1281634 or gnl_DSMZ_unitig_0_quiver_consensus_1560203_1558659 or gnl_DSMZ_unitig_0_quiver_consensus_211652_213187 or gnl_DSMZ_unitig_0_quiver_consensus_2405060_2406517 or gnl_DSMZ_unitig_0_quiver_consensus_502242_503696 or gnl_DSMZ_unitig_0_quiver_consensus_905796_904294 | -
(3R)-3-Hydroxybutanoyl-[acyl-carrier-protein] hydro-lyase | (R)-3-Hydroxyoctanoyl-[acyl-carrier protein] → H2O + (2E)-Octenoyl-[acp] | cytosol | 2.3.1.86 | gnl_DSMZ_unitig_0_quiver_consensus_1199479_1197977 or gnl_DSMZ_unitig_0_quiver_consensus_1283001_1281634 or gnl_DSMZ_unitig_0_quiver_consensus_1560203_1558659 or gnl_DSMZ_unitig_0_quiver_consensus_211652_213187 or gnl_DSMZ_unitig_0_quiver_consensus_2405060_2406517 or gnl_DSMZ_unitig_0_quiver_consensus_502242_503696 or gnl_DSMZ_unitig_0_quiver_consensus_905796_904294 | -
Octanoyl-[acyl-carrier protein]:malonyl-CoA C-acyltransferase(decarboxylating, oxoacyl- and enoyl-reducing) | H+ + NADH + (2E)-Octenoyl-[acp] → NAD + Octanoyl-ACP | cytosol | 2.3.1.86 | gnl_DSMZ_unitig_0_quiver_consensus_1199479_1197977 or gnl_DSMZ_unitig_0_quiver_consensus_1283001_1281634 or gnl_DSMZ_unitig_0_quiver_consensus_1560203_1558659 or gnl_DSMZ_unitig_0_quiver_consensus_1649968_1649234 or gnl_DSMZ_unitig_0_quiver_consensus_211652_213187 or gnl_DSMZ_unitig_0_quiver_consensus_2405060_2406517 or gnl_DSMZ_unitig_0_quiver_consensus_502242_503696 or gnl_DSMZ_unitig_0_quiver_consensus_905796_904294 | -
Octanoyl-[acyl-carrier protein]:malonyl-CoA C-acyltransferase(decarboxylating, oxoacyl- and enoyl-reducing and thioester-hydrolysing) | H+ + NADPH + (2E)-Octenoyl-[acp] → NADP + Octanoyl-ACP | cytosol | 2.3.1.86, 2.3.1.85 | gnl_DSMZ_unitig_0_quiver_consensus_1199479_1197977 or gnl_DSMZ_unitig_0_quiver_consensus_1283001_1281634 or gnl_DSMZ_unitig_0_quiver_consensus_1560203_1558659 or gnl_DSMZ_unitig_0_quiver_consensus_211652_213187 or gnl_DSMZ_unitig_0_quiver_consensus_2405060_2406517 or gnl_DSMZ_unitig_0_quiver_consensus_502242_503696 or gnl_DSMZ_unitig_0_quiver_consensus_905796_904294 | -
(3R)-3-Hydroxypalmitoyl-[acyl-carrier-protein] hydro-lyase | HMA ⇌ H2O + (2E)-Tetradecenoyl-[acp] | cytosol | 2.3.1.86 | gnl_DSMZ_unitig_0_quiver_consensus_1199479_1197977 or gnl_DSMZ_unitig_0_quiver_consensus_1283001_1281634 or gnl_DSMZ_unitig_0_quiver_consensus_1560203_1558659 or gnl_DSMZ_unitig_0_quiver_consensus_211652_213187 or gnl_DSMZ_unitig_0_quiver_consensus_2405060_2406517 or gnl_DSMZ_unitig_0_quiver_consensus_502242_503696 or gnl_DSMZ_unitig_0_quiver_consensus_905796_904294 | -
Tetradecanoyl-[acyl-carrier protein]:malonyl-CoA C-acyltransferase(decarboxylating, oxoacyl- and enoyl-reducing) | H+ + NADH + (2E)-Tetradecenoyl-[acp] → NAD + Myristoyl-ACP | cytosol | 2.3.1.86 | gnl_DSMZ_unitig_0_quiver_consensus_1199479_1197977 or gnl_DSMZ_unitig_0_quiver_consensus_1283001_1281634 or gnl_DSMZ_unitig_0_quiver_consensus_1560203_1558659 or gnl_DSMZ_unitig_0_quiver_consensus_1649968_1649234 or gnl_DSMZ_unitig_0_quiver_consensus_211652_213187 or gnl_DSMZ_unitig_0_quiver_consensus_2405060_2406517 or gnl_DSMZ_unitig_0_quiver_consensus_502242_503696 or gnl_DSMZ_unitig_0_quiver_consensus_905796_904294 | -
Tetradecanoyl-[acyl-carrier protein]:malonyl-CoA C-acyltransferase(decarboxylating, oxoacyl- and enoyl-reducing and thioester-hydrolysing) | H+ + NADPH + (2E)-Tetradecenoyl-[acp] → NADP + Myristoyl-ACP | cytosol | 2.3.1.86, 2.3.1.85 | gnl_DSMZ_unitig_0_quiver_consensus_1199479_1197977 or gnl_DSMZ_unitig_0_quiver_consensus_1283001_1281634 or gnl_DSMZ_unitig_0_quiver_consensus_1560203_1558659 or gnl_DSMZ_unitig_0_quiver_consensus_211652_213187 or gnl_DSMZ_unitig_0_quiver_consensus_2405060_2406517 or gnl_DSMZ_unitig_0_quiver_consensus_502242_503696 or gnl_DSMZ_unitig_0_quiver_consensus_905796_904294 | -
Dodecanoyl-[acyl-carrier protein]: malonyl-CoA C-acyltransferase(decarboxylating, oxoacyl- and enoyl-reducing and thioester-hydrolysing) | H+ + NADPH + (2E)-Dodecenoyl-[acp] → NADP + Dodecanoyl-ACP | cytosol | 2.3.1.86, 2.3.1.85 | gnl_DSMZ_unitig_0_quiver_consensus_1199479_1197977 or gnl_DSMZ_unitig_0_quiver_consensus_1283001_1281634 or gnl_DSMZ_unitig_0_quiver_consensus_1560203_1558659 or gnl_DSMZ_unitig_0_quiver_consensus_211652_213187 or gnl_DSMZ_unitig_0_quiver_consensus_2405060_2406517 or gnl_DSMZ_unitig_0_quiver_consensus_502242_503696 or gnl_DSMZ_unitig_0_quiver_consensus_905796_904294 | -